Transport in an organism or community that the file does not name
Subsystem of HOT1A3_NCBI_EC_numbers_gapfill_model_SEED_model (wosnat/HOT1A3-model), a genome-scale metabolic model of an organism or community that the file does not name. It holds 55 reactions and 2 genes.
The model file names no subsystems; reactions are grouped by the subsystem or pathway that their identifiers have in BiGG, VMH, KEGG or MetaCyc, so a group may be only a fragment of its pathway.

1. H2Ot5
   H2O [extracellular_0] <-> H2O [cytosol_0]
   Genes: unknown gene

2. NAD(P) transhydrogenase (periplasm), EC 1.6.1.1
   NADH [cytosol_0] + NADP [cytosol_0] + 2 H+ [extracellular_0] -> NAD [cytosol_0] + NADPH [cytosol_0] + 2 H+ [cytosol_0]
   Genes: ACZ81_RS16255

3. phosphate transporting ATPase, EC 3.6.3.27, 3.A.1.7.-, 7.3.2.1
   H2O [cytosol_0] + ATP [cytosol_0] + Phosphate [extracellular_0] -> ADP [cytosol_0] + 2 Phosphate [cytosol_0] + H+ [cytosol_0]
   Genes: ACZ81_RS04035

4. O2 transport via diffusion
   O2 [extracellular_0] -> O2 [cytosol_0]
   Genes: unknown gene

5. CO2 transporter via diffusion
   CO2 [extracellular_0] <-> CO2 [cytosol_0]
   Genes: unknown gene

6. D glucose transport via PEP Pyr PTS
   D-Glucose [extracellular_0] + Phosphoenolpyruvate [cytosol_0] -> Pyruvate [cytosol_0] + D-glucose-6-phosphate [cytosol_0]
   Genes: unknown gene

7. Mg2 plus importing ATPase, EC 3.6.3.2, 7.2.2.m
   H2O [cytosol_0] + ATP [cytosol_0] + Mg [extracellular_0] -> ADP [cytosol_0] + Phosphate [cytosol_0] + H+ [cytosol_0] + Mg [cytosol_0]
   Genes: unknown gene

8. ATP phosphohydrolase ferric ion transporting, EC 3.6.3.30, 7.2.2.e
   H2O [cytosol_0] + ATP [cytosol_0] + fe3 [extracellular_0] -> ADP [cytosol_0] + Phosphate [cytosol_0] + H+ [cytosol_0] + fe3 [cytosol_0]
   Genes: unknown gene

9. Methanol diffusion
   Methanol [extracellular_0] <-> Methanol [cytosol_0]
   Genes: unknown gene

10. SERt2, EC 2.A.42.-.-
   L-Serine [extracellular_0] + H+ [extracellular_0] <-> H+ [cytosol_0] + L-Serine [cytosol_0]
   Genes: unknown gene

11. Pantothenate reversible transport via proton symport
   PAN [extracellular_0] + H+ [extracellular_0] <-> H+ [cytosol_0] + PAN [cytosol_0]
   Genes: unknown gene

12. glycine transport in/out via proton symport, EC 2.A.3.1.-
   H+ [extracellular_0] + Glycine [extracellular_0] <-> Glycine [cytosol_0] + H+ [cytosol_0]
   Genes: unknown gene

13. THRt2
   L-Threonine [extracellular_0] + H+ [extracellular_0] <-> L-Threonine [cytosol_0] + H+ [cytosol_0]
   Genes: unknown gene

14. HISt2
   L-Histidine [extracellular_0] + H+ [extracellular_0] <-> H+ [cytosol_0] + L-Histidine [cytosol_0]
   Genes: unknown gene

15. L lysine transport out via proton antiport reversible
   H+ [extracellular_0] + L-Lysine [cytosol_0] <-> H+ [cytosol_0] + L-Lysine [extracellular_0]
   Genes: unknown gene

16. TYRt6, EC 2.A.3.1.-
   H+ [extracellular_0] + L-Tyrosine [extracellular_0] <-> H+ [cytosol_0] + L-Tyrosine [cytosol_0]
   Genes: unknown gene

17. spermidine transport in via proton antiport
   Spermidine [cytosol_0] + H+ [extracellular_0] <-> H+ [cytosol_0] + Spermidine [extracellular_0]
   Genes: unknown gene

18. L-glutamine reversible transport via proton symport
   L-Glutamine [extracellular_0] + H+ [extracellular_0] <-> L-Glutamine [cytosol_0] + H+ [cytosol_0]
   Genes: unknown gene

19. Aspartate-H+ symport
   L-Aspartate [extracellular_0] + H+ [extracellular_0] <-> H+ [cytosol_0] + L-Aspartate [cytosol_0]
   Genes: unknown gene

20. Heme transport via ABC system
   Heme [extracellular_0] + H2O [cytosol_0] + ATP [cytosol_0] <-> H+ [cytosol_0] + ADP [cytosol_0] + Phosphate [cytosol_0] + Heme [cytosol_0]
   Genes: unknown gene

21. folate transport via proton simport
   H+ [extracellular_0] + Folate [extracellular_0] <-> H+ [cytosol_0] + Folate [cytosol_0]
   Genes: unknown gene

22. PHEt6, EC 2.A.3.1.-
   L-Phenylalanine [extracellular_0] + H+ [extracellular_0] <-> H+ [cytosol_0] + L-Phenylalanine [cytosol_0]
   Genes: unknown gene

23. L-proline transport in via proton symport
   H+ [extracellular_0] + L-Proline [extracellular_0] <-> H+ [cytosol_0] + L-Proline [cytosol_0]
   Genes: unknown gene

24. L-tryptophan transport in via proton symport, EC 2.A.3.1.-
   H+ [extracellular_0] + L-Tryptophan [extracellular_0] <-> H+ [cytosol_0] + L-Tryptophan [cytosol_0]
   Genes: unknown gene

25. Branched chain amino acid:H+ symporter (Isoleucine)
   L-Isoleucine [extracellular_0] + H+ [extracellular_0] <-> L-Isoleucine [cytosol_0] + H+ [cytosol_0]
   Genes: unknown gene

26. Branched chain amino acid:H+ symporter (Leucine)
   L-Leucine [extracellular_0] + H+ [extracellular_0] <-> L-Leucine [cytosol_0] + H+ [cytosol_0]
   Genes: unknown gene

27. GLUt2
   H+ [extracellular_0] + L-Glutamate [extracellular_0] <-> L-Glutamate [cytosol_0] + H+ [cytosol_0]
   Genes: unknown gene

28. L-valine transport in via proton symport
   H+ [extracellular_0] + L-Valine [extracellular_0] <-> L-Valine [cytosol_0] + H+ [cytosol_0]
   Genes: unknown gene

29. Cob(1)alamin transport via ABC system (periplasm), EC 3.6.3.33
   Cbl [extracellular_0] + ATP [cytosol_0] + H2O [cytosol_0] <-> H+ [cytosol_0] + ADP [cytosol_0] + Phosphate [cytosol_0] + Cbl [cytosol_0]
   Genes: unknown gene

30. Pyridoxal transport
   Pyridoxal [extracellular_0] <-> Pyridoxal [cytosol_0]
   Genes: unknown gene

31. Biotin uptake
   BIOT [extracellular_0] + H+ [extracellular_0] <-> BIOT [cytosol_0] + H+ [cytosol_0]
   Genes: unknown gene

32. riboflavin transport in via proton symport
   Riboflavin [extracellular_0] + H+ [extracellular_0] <-> Riboflavin [cytosol_0] + H+ [cytosol_0]
   Genes: unknown gene

33. L-methionine reversible transport via proton symport
   H+ [extracellular_0] + L-Methionine [extracellular_0] <-> L-Methionine [cytosol_0] + H+ [cytosol_0]
   Genes: unknown gene

34. Nicotinate transport Plasma membrane
   Niacin [extracellular_0] <-> Niacin [cytosol_0]
   Genes: unknown gene

35. ARGt2
   H+ [extracellular_0] + L-Arginine [extracellular_0] <-> L-Arginine [cytosol_0] + H+ [cytosol_0]
   Genes: unknown gene

36. L-asparagine transport in via proton symport
   H+ [extracellular_0] + L-Asparagine [extracellular_0] <-> H+ [cytosol_0] + L-Asparagine [cytosol_0]
   Genes: unknown gene

37. Transport of putrescine extracellular
   H+ [extracellular_0] + Putrescine [extracellular_0] <-> Putrescine [cytosol_0] + H+ [cytosol_0]
   Genes: unknown gene

38. L-cysteine reversible transport via proton symport
   H+ [extracellular_0] + L-Cysteine [extracellular_0] <-> L-Cysteine [cytosol_0] + H+ [cytosol_0]
   Genes: unknown gene

39. Thiamine transporter
   Thiamin [extracellular_0] + H+ [extracellular_0] <-> Thiamin [cytosol_0] + H+ [cytosol_0]
   Genes: unknown gene

40. S adenosylmethionine permease SAM3
   S-Adenosyl-L-methionine [extracellular_0] + H+ [extracellular_0] <-> H+ [cytosol_0] + S-Adenosyl-L-methionine [cytosol_0]
   Genes: unknown gene

41. L-alanine transport in via proton symport
   H+ [extracellular_0] + L-Alanine [extracellular_0] <-> H+ [cytosol_0] + L-Alanine [cytosol_0]
   Genes: unknown gene

42. ammonium transport out via K+ antiport
   K+ [extracellular_0] + NH3 [cytosol_0] -> NH3 [extracellular_0] + K+ [cytosol_0]
   Genes: unknown gene

43. cobalt (Co+2) transport out via proton antiport (periplasm)
   H+ [cytosol_0] + Co2+ [extracellular_0] -> H+ [extracellular_0] + Co2+ [cytosol_0]
   Genes: unknown gene

44. Tetradecanoate transport via proton symport
   Myristic acid [extracellular_0] + H+ [extracellular_0] -> H+ [cytosol_0] + Myristic acid [cytosol_0]
   Genes: unknown gene

45. sulfate transport in via proton symport, EC 2.A.53.-.-
   H+ [extracellular_0] + Sulfate [extracellular_0] -> Sulfate [cytosol_0] + H+ [cytosol_0]
   Genes: unknown gene

46. calcium transport in/out via proton antiporter, EC 2.A.19.-.-
   Ca2+ [extracellular_0] + H+ [cytosol_0] -> H+ [extracellular_0] + Ca2+ [cytosol_0]
   Genes: unknown gene

47. Octadecanoate transport via proton symport
   ocdca [extracellular_0] + H+ [extracellular_0] -> ocdca [cytosol_0] + H+ [cytosol_0]
   Genes: unknown gene

48. Fatty acid (dodecanoate) transport via facilitated irreversible diffusion (extracellular to periplasm)
   ddca [extracellular_0] -> ddca [cytosol_0]
   Genes: unknown gene

49. Chlorideproton antiport
   H+ [cytosol_0] + 2 Cl- [extracellular_0] -> 2 Cl- [cytosol_0] + H+ [extracellular_0]
   Genes: unknown gene

50. Copper transport via ABC system
   Cu2+ [extracellular_0] + H2O [cytosol_0] + ATP [cytosol_0] -> Cu2+ [cytosol_0] + Phosphate [cytosol_0] + ADP [cytosol_0] + H+ [cytosol_0]
   Genes: unknown gene

51. manganese transport in via proton symport, EC 2.A.55.-.-
   H+ [extracellular_0] + Mn2+ [extracellular_0] -> H+ [cytosol_0] + Mn2+ [cytosol_0]
   Genes: unknown gene

52. zinc transport via ABC system, EC 3.A.1.15.-, 7.2.2.s
   H2O [cytosol_0] + ATP [cytosol_0] + Zn2+ [extracellular_0] -> Phosphate [cytosol_0] + ADP [cytosol_0] + Zn2+ [cytosol_0] + H+ [cytosol_0]
   Genes: unknown gene

53. NADH dehydrogenase (demethylmenaquinone-8 & 2.8 protons), EC 1.6.5.3
   2-Demethylmenaquinol 8 [cytosol_0] + 2.8 H+ [extracellular_0] + NAD [cytosol_0] -> NADH [cytosol_0] + 2-Demethylmenaquinone 8 [cytosol_0] + 3.8 H+ [cytosol_0]
   Genes: unknown gene

54. cytochrome-bd oxidase (2 protons translocated)
   4 H+ [cytosol_0] + 0.5 O2 [cytosol_0] + cytochrome-bo-red [cytosol_0] -> cytochrome-bo-ox [cytosol_0] + H2O [cytosol_0] + 2 H+ [extracellular_0]
   Genes: unknown gene

55. cytochrome-bo reductase (ubiquinol: 2 protons)
   Ubiquinol-8 [cytosol_0] + cytochrome-bo-ox [cytosol_0] -> 2 H+ [extracellular_0] + Ubiquinone-8 [cytosol_0] + cytochrome-bo-red [cytosol_0]
   Genes: unknown gene

Genes: ACZ81_RS16255, ACZ81_RS04035